Steroid degradation in Azospirillum lipoferum (strain 4B)
Subsystem of Path2Models BMID000000140356, a genome-scale metabolic model of Azospirillum lipoferum (strain 4B). It holds 6 reactions and 1 gene.
The model assigns no subsystems; reactions are grouped by the KEGG pathway of their KEGG reaction, so a group may be only a fragment of its pathway. Arrows are two-way because the pipeline did not curate directions.

reaction | equation | compartment | EC | gene rule | PMID
4,5:9,10-diseco-3-hydroxy-5,9,17-trioxoandrosta-1(10),2-diene-4-oate hydrolase ( (2Z,4Z)-2-hydroxyhexa-2,4-dienoate-forming) | H2O + 3-Hydroxy-5,9,17-trioxo-4,5:9,10-disecoandrosta-1(10),2-dien-4-oate ⇌ H(+) + 2-Hydroxy-cis-hex-2,4-dienoate + 9,17-dioxo-1,2,3,4,10,19-hexanorandrostan-5-oate | intracellular | 3.7.1.17 | - | -
3,4-Dihydroxy-9,10-secoandrosta-1,3,5(10)-triene-9,17-dione:oxygen 4,5-oxidoreductase (decyclizing) | H(+) + 3-Hydroxy-5,9,17-trioxo-4,5:9,10-disecoandrosta-1(10),2-dien-4-oate ⇌ 3,4-dihydroxy-9,10-secoandrosta-1,3,5(10)-triene-9,17-dione + dioxygen | intracellular | 1.13.11.25 | - | -
3-hydroxy-9,10-secoandrosta-1,3,5(10)-triene-9,17-dione,FMNH2:oxygen oxidoreductase | H(+) + H2O + 3,4-dihydroxy-9,10-secoandrosta-1,3,5(10)-triene-9,17-dione + flavin mononucleotide ⇌ FMNH2 + dioxygen + 3-hydroxy-9,10-secoandrosta-1,3,5(10)-triene-9,17-dione | intracellular | 1.14.14.12 | - | -
R09885 | 3-hydroxy-9,10-secoandrosta-1,3,5(10)-triene-9,17-dione ⇌ 9alpha-hydroxyandrosta-1,4-diene-3,17-dione | intracellular | - | - | -
androsta-1,4-diene-3,17-dione,NADH:oxygen oxidoreductase (9alpha-hydroxylating) | H2O + 9alpha-hydroxyandrosta-1,4-diene-3,17-dione + NAD(+) ⇌ H(+) + NADH(2-) + androsta-1,4-diene-3,17-dione + dioxygen | intracellular | 1.14.13.142 | MetaCyc_GJAA_5328_MONOMER | -
androstenedione:acceptor Delta1-oxidoreductase | androstenedione + an oxidized electron acceptor ⇌ AH2 + androsta-1,4-diene-3,17-dione | intracellular | 1.3.99.4 | - | -